A KEGG organism pathway
Organism: Halomicronema hongdechloris (Prokaryotes > Bacteria > Cyanobacteriota > Halomicronema)
Genes are placed on KEGG's reference pathway by orthology. The organism may not use every step.
Only part of this genome's gene assignments is listed here.

## Reactions
* Nitric oxide => Nitrous oxide. 2 Nitric oxide + 2 Ferrocytochrome c + 2 H+ <=> Nitrous oxide + 2 Ferricytochrome c + H2O (R00294, EC 1.7.2.5). Catalysed by nitric oxide reductase subunit B: norB (XM38_033790).
* Nitrate => Nitrite. Nitrite + H2O + 2 Oxidized ferredoxin <=> Nitrate + 2 Reduced ferredoxin (R00791, EC 1.7.7.2). Catalysed by ferredoxin-nitrate reductase: narB (XM38_031100).

This pathway is Nitrogen cycle - Halomicronema hongdechloris.
KEGG pathway hhg01310
Class: Pathway map

This map is essentially the same as map00910 Nitrogen metabolism, but an emphasis here is how chemical compounds are transformed as a biogeochemical cycle and how different microorganisms are involved in specific transformation processes represented by KEGG module M numbers. They include: nitrogen fixation of converting atmospheric nitrogen to ammonia by diazotrophs, such as Rhizobium and Klebsiella, nitrification or oxidation of ammonia to nitrite and nitrate by denitrifying bacteria, such as Nitrosospira, denitrification or reduction of nitrate ultimately to molecular nitrogen by denitrifying bacteria, such as Pseudomonas, dissimilatory nitrate reduction from nitrate to ammonia by many bacteria including Enterobacteria, and annamox or anaerobic ammonium oxidation for conversion of nitrite and ammonium ion directly to molecular nitrogen by certain Planctomycetota. In the nitrogen cycle, eukaryotes are involved only in the energy-consuming assimilatory nitrate reduction. More details of organism groups responsible for each transformation step can be viewed from Taxonomy mapping.

## Modules complete in this genome
* Assimilatory nitrate reduction, nitrate => ammonia (M00531)
